Phenylobacterium-zucineum (paromita98/RECONSTRUCTION-OF-GENOME-SCALE-METABOLIC-MODEL): PWY-8443
Organism: Phenylobacterium zucineum
3 reactions and 2 genes.

reaction | equation | compartment | EC | gene rule | PMID
rxn00165_c0: L-serine ammonia-lyase | L-Serine => Pyruvate + NH3 | cytosol | 4.3.1.17, 4.2.1.13 | - | -
rxn00283_c0: alanine racemase | L-Alanine <=> D-Alanine | cytosol | 5.1.1.10, 5.1.1.1 | NC_011144_1_2208251_2207568 or NC_011144_1_56494_55400 | -
rxn00737_c0: L-threonine ammonia-lyase (2-oxobutanoate-forming) | L-Threonine => NH3 + 2-Oxobutyrate | cytosol | 4.3.1.19, 4.2.1.16 | - | -